iJL846 (Fxe/biomodels): Exchange and demand reactions
Organism: an organism or community that the file does not name
140 reactions.

Boundary reactions, extracellular space, both ways: Sodium; CO2; H+; H2O; O2; met-D; cys-L; Adenine; Folate; 2 hydroxy 3 methyl pentanoate; 2 methyl butanoic acid; 2 hydroxy 3 methyl butanoate; 2 methylpropanoic acid; Deoxyribose C5H10O4; L 2 hydroxyisocaproate; 3 methylbutanoic acid; Gly-Tyr; L-alagly; N-Acetyl-D-muramoyl-L-alanine; ala-D; ala-L-Thr-L; ala-L-asp-L; ala-L-gln-L; ala-L-glu-L; ala-L-his-L; ala-L-leu-L; arab-L; Choline sulfate; L-Carnitine; Cytidine; epim; Fe2+; Glycerophosphoserine; gly-asn-L; gly-asp-L; gly-cys-L; gly-gln-L; gly-glu-L; gly-leu-L; gly-met-L; gly-phe-L; gly-pro-L; Maltohexaose; Maltotriose C18H32O16; met-L-ala-L; L Methionine S oxide C5H11NO3S; Magnesium; Manganese; Zinc; 2hxic-L; Magnesium; k; tag; Glycine betaine; Putrescine; Spermidine; ser-L; trp-L; tyr-L; val-L; arg-L; glu-L; ile-L; leu-L; met-L; phe-L; gln-L; Glycine; his-L; ala-D; thr-L; ala-L; asn-L; asp-L; lys-L; pro-L; Cys Gly C5H10N2O3S; cyst-L; Ethanol; gal-D; Glycerol; rib-D; Sucrose C12H22O11; Trehalose; xyl-D; glc-D; srb-L; gl3p; N Acetyl D galactosamine; N-Acetyl-D-glucosamine; Cellobiose; Choline C5H14NO; Citrate; D-Fructose; Galactitol; glcn-D; Glycolate C2H3O3; Lactose C12H22O11; Maltose C12H22O11; D-Mannose; Melibiose C12H22O11; D-Mannitol; sbt-D; Myo-Inositol; Ammonium; Thymidine C10H14N2O5; Uracil; Xanthine; Cytosine; Guanine; Hypoxanthine; Inosine; Phosphate; Sulfur dioxide; Sulfate; Butanesulfonate C4H9O3S; Ethanesulfonate C2H5O3S; Hexanesulfonate C6H13O3S; Methanesulfonate; Taurine C2H7NO3S; Sulfoacetate C2H2O5S; Isethionate C2H5O4S; lac-D; lac-L; mal-L; Pyruvate; Formate; Acetate; R Acetoin C4H8O2; Diacetyl C4H6O2; 2-Oxoglutarate; Pyridoxal; Riboflavin C17H20N4O6; Thiamin; Biotin; Nicotinate; (R)-Pantothenate; ascb-L; 2mbal; sali.